Pathway: Purine metabolism - Campylobacter jejuni subsp. jejuni 00-1597
KEGG pathway cjl00230
Organism: Campylobacter jejuni subsp. jejuni 00-1597 (Prokaryotes > Bacteria > Campylobacterota > Campylobacter)
Genes are placed on KEGG's reference pathway by orthology. The organism may not use every step.
Class: Metabolism > Nucleotide metabolism

Guanine ribonucleotide biosynthesis, IMP => GDP,GTP (module M00050, complete in this genome):
1. IMP => Xanthosine 5'-phosphate. IMP + NAD+ + H2O <=> Xanthosine 5'-phosphate + NADH + H+ (R01130, EC 1.1.1.205). Catalysed by IMP dehydrogenase: PJ17_05440.
2. Xanthosine 5'-phosphate => GMP. ATP + Xanthosine 5'-phosphate + Ammonia <=> AMP + Diphosphate + GMP (R01230, EC 6.3.5.2). Catalysed by GMP synthase (glutamine-hydrolysing): guaA (PJ17_06375). Alternatively: ATP + Xanthosine 5'-phosphate + L-Glutamine + H2O <=> AMP + Diphosphate + GMP + L-Glutamate (R01231, EC 6.3.5.2). Catalysed by GMP synthase (glutamine-hydrolysing): guaA.
3. GMP <=> GDP. ATP + GMP <=> ADP + GDP (R00332, EC 2.7.4.8). Catalysed by guanylate kinase: PJ17_06015.
4. GDP <=> GTP. ATP + GDP <=> ADP + GTP (R00330, EC 2.7.4.6). Catalysed by nucleoside-diphosphate kinase: PJ17_01610.

Adenine ribonucleotide biosynthesis, IMP => ADP,ATP (module M00049, complete in this genome):
1. IMP => N6-(1,2-Dicarboxyethyl)-AMP. GTP + IMP + L-Aspartate <=> GDP + Orthophosphate + N6-(1,2-Dicarboxyethyl)-AMP (R01135, EC 6.3.4.4). Catalysed by adenylosuccinate synthase: PJ17_07835.
2. N6-(1,2-Dicarboxyethyl)-AMP => AMP. N6-(1,2-Dicarboxyethyl)-AMP <=> Fumarate + AMP (R01083, EC 4.3.2.2). Catalysed by adenylosuccinate lyase: PJ17_00115.
3. AMP <=> ADP. ATP + AMP <=> 2 ADP (R00127, EC 2.7.4.3). Catalysed by adenylate kinase: PJ17_03095.
4. ADP <=> ATP. ATP + NDP <=> ADP + Nucleoside triphosphate (R00331, EC 2.7.4.6). Catalysed by nucleoside-diphosphate kinase: PJ17_01610.

Deoxyribonucleotide biosynthesis, ADP/GDP/CDP/UDP => dATP/dGTP/dCTP/dUTP (module M00053, complete in this genome):
1. ADP => dADP. dADP + Thioredoxin disulfide + H2O <=> Thioredoxin + ADP (R02017, EC 1.17.4.1). Catalysed by ribonucleoside-diphosphate reductase alpha chain: PJ17_00120; ribonucleoside-diphosphate reductase beta chain: PJ17_01115.
2. dADP <=> dATP. ATP + dADP <=> ADP + dATP (R01137, EC 2.7.4.6). Catalysed by nucleoside-diphosphate kinase: PJ17_01610.
3. New starting compound: GDP => dGDP. dGDP + Thioredoxin disulfide + H2O <=> GDP + Thioredoxin (R02019, EC 1.17.4.1). Catalysed by ribonucleoside-diphosphate reductase alpha chain: PJ17_00120; ribonucleoside-diphosphate reductase beta chain: PJ17_01115.
4. dGDP <=> dGTP. ATP + dGDP <=> ADP + dGTP (R01857, EC 2.7.4.6). Catalysed by nucleoside-diphosphate kinase: PJ17_01610.
5. New starting compound: CDP => dCDP. dCDP + Thioredoxin disulfide + H2O <=> Thioredoxin + CDP (R02024, EC 1.17.4.1). Catalysed by ribonucleoside-diphosphate reductase alpha chain: PJ17_00120; ribonucleoside-diphosphate reductase beta chain: PJ17_01115.
6. dCDP => dCTP. ATP + dCDP <=> ADP + dCTP (R02326, EC 2.7.4.6). Catalysed by nucleoside-diphosphate kinase: PJ17_01610.
7. New starting compound: UDP => dUDP. dUDP + Thioredoxin disulfide + H2O <=> Thioredoxin + UDP (R02018, EC 1.17.4.1). Catalysed by ribonucleoside-diphosphate reductase alpha chain: PJ17_00120; ribonucleoside-diphosphate reductase beta chain: PJ17_01115.
8. dUDP => dUTP. ATP + dUDP <=> ADP + dUTP (R02331, EC 2.7.4.6). Catalysed by nucleoside-diphosphate kinase: PJ17_01610.

De novo purine biosynthesis, PRPP + glutamine => IMP (module M00048, partly present):
1. 5-Phospho-alpha-D-ribose 1-diphosphate + L-Glutamine => 5-Phosphoribosylamine. 5-Phosphoribosylamine + Diphosphate + L-Glutamate <=> L-Glutamine + 5-Phospho-alpha-D-ribose 1-diphosphate + H2O (R01072, EC 2.4.2.14). Catalysed by amidophosphoribosyltransferase: PJ17_00985.
2. 5-Phosphoribosylamine => 5'-Phosphoribosylglycinamide. ATP + 5-Phosphoribosylamine + Glycine <=> ADP + Orthophosphate + 5'-Phosphoribosylglycinamide (R04144, EC 6.3.4.13). Catalysed by phosphoribosylamine---glycine ligase: PJ17_06385.
3. 5'-Phosphoribosylglycinamide => 5'-Phosphoribosyl-N-formylglycinamide. 10-Formyltetrahydrofolate + 5'-Phosphoribosylglycinamide <=> Tetrahydrofolate + 5'-Phosphoribosyl-N-formylglycinamide (R04325, EC 2.1.2.2). Catalysed by phosphoribosylglycinamide formyltransferase 1: PJ17_00940.
4. 5'-Phosphoribosyl-N-formylglycinamide => 2-(Formamido)-N1-(5'-phosphoribosyl)acetamidine. ATP + 5'-Phosphoribosyl-N-formylglycinamide + L-Glutamine + H2O <=> ADP + Orthophosphate + 2-(Formamido)-N1-(5'-phosphoribosyl)acetamidine + L-Glutamate (R04463, EC 6.3.5.3). Catalysed by phosphoribosylformylglycinamidine synthase subunit PurS: PJ17_02495; phosphoribosylformylglycinamidine synthase subunit PurQ / glutaminase: PJ17_02500; phosphoribosylformylglycinamidine synthase subunit PurL: PJ17_04655.
5. 2-(Formamido)-N1-(5'-phosphoribosyl)acetamidine => Aminoimidazole ribotide. ATP + 2-(Formamido)-N1-(5'-phosphoribosyl)acetamidine <=> ADP + Orthophosphate + Aminoimidazole ribotide (R04208, EC 6.3.3.1). Catalysed by phosphoribosylformylglycinamidine cyclo-ligase: PJ17_07975.
6. Aminoimidazole ribotide => 5-Carboxyamino-1-(5-phospho-D-ribosyl)imidazole. Reaction R07404. No gene is listed for this step.
7. 5-Carboxyamino-1-(5-phospho-D-ribosyl)imidazole <=> 1-(5-Phospho-D-ribosyl)-5-amino-4-imidazolecarboxylate (R07405, EC 5.4.99.18). Catalysed by 5-(carboxyamino)imidazole ribonucleotide mutase: PJ17_03400.
8. 1-(5-Phospho-D-ribosyl)-5-amino-4-imidazolecarboxylate <=> 1-(5'-Phosphoribosyl)-5-amino-4-(N-succinocarboxamide)-imidazole. ATP + 1-(5-Phospho-D-ribosyl)-5-amino-4-imidazolecarboxylate + L-Aspartate <=> ADP + Orthophosphate + 1-(5'-Phosphoribosyl)-5-amino-4-(N-succinocarboxamide)-imidazole (R04591, EC 6.3.2.6). Catalysed by phosphoribosylaminoimidazole-succinocarboxamide synthase: PJ17_02490.
9. 1-(5'-Phosphoribosyl)-5-amino-4-(N-succinocarboxamide)-imidazole <=> 1-(5'-Phosphoribosyl)-5-amino-4-imidazolecarboxamide. 1-(5'-Phosphoribosyl)-5-amino-4-(N-succinocarboxamide)-imidazole <=> Fumarate + 1-(5'-Phosphoribosyl)-5-amino-4-imidazolecarboxamide (R04559, EC 4.3.2.2). Catalysed by adenylosuccinate lyase: PJ17_00115.
10. 1-(5'-Phosphoribosyl)-5-amino-4-imidazolecarboxamide => 1-(5'-Phosphoribosyl)-5-formamido-4-imidazolecarboxamide. 10-Formyltetrahydrofolate + 1-(5'-Phosphoribosyl)-5-amino-4-imidazolecarboxamide <=> Tetrahydrofolate + 1-(5'-Phosphoribosyl)-5-formamido-4-imidazolecarboxamide (R04560, EC 2.1.2.3). Catalysed by phosphoribosylaminoimidazolecarboxamide formyltransferase / IMP cyclohydrolase: PJ17_04645.
11. 1-(5'-Phosphoribosyl)-5-formamido-4-imidazolecarboxamide <=> IMP. IMP + H2O <=> 1-(5'-Phosphoribosyl)-5-formamido-4-imidazolecarboxamide (R01127, EC 3.5.4.10). Catalysed by phosphoribosylaminoimidazolecarboxamide formyltransferase / IMP cyclohydrolase: PJ17_04645.

Adenine ribonucleotide degradation, AMP => Urate (module M00958, partly present):
1. AMP => IMP. Reaction R00181. No gene is listed for this step.
2. IMP => Inosine. IMP + H2O <=> Inosine + Orthophosphate (R01126, EC 3.1.3.5). Catalysed by 5'/3'-nucleotidase: PJ17_01425.
3. From the substrate of step 1: AMP => Adenosine. AMP + H2O <=> Adenosine + Orthophosphate (R00183, EC 3.1.3.5). Catalysed by 5'/3'-nucleotidase: PJ17_01425.
4. Adenosine => Inosine. Adenosine + H2O <=> Inosine + Ammonia (R01560, EC 3.5.4.4). Catalysed by purine-nucleoside/S-methyl-5'-thioadenosine phosphorylase / adenosine deaminase: PJ17_06215.
5. Inosine <=> Hypoxanthine. Inosine + Orthophosphate <=> Hypoxanthine + alpha-D-Ribose 1-phosphate (R01863, EC 2.4.2.1). Catalysed by purine-nucleoside/S-methyl-5'-thioadenosine phosphorylase / adenosine deaminase: PJ17_06215.
6. Hypoxanthine => Xanthine. Reaction R01768 or R01769. No gene is listed for this step.
7. Xanthine => Urate. Reaction R02103 or R02107. No gene is listed for this step.

Guanine ribonucleotide degradation, GMP => Urate (module M00959, partly present):
1. GMP => Guanosine. GMP + H2O <=> Guanosine + Orthophosphate (R01227, EC 3.1.3.5). Catalysed by 5'/3'-nucleotidase: PJ17_01425.
2. Guanosine <=> Guanine. Guanosine + Orthophosphate <=> Guanine + alpha-D-Ribose 1-phosphate (R02147, EC 2.4.2.1). Catalysed by purine-nucleoside/S-methyl-5'-thioadenosine phosphorylase / adenosine deaminase: PJ17_06215.
3. Guanine => Xanthine. Reaction R01676. No gene is listed for this step.
4. Xanthine => Urate. Reaction R02103 or R02107. No gene is listed for this step.

Further reactions:
  5-Hydroxyisourate => 5-Hydroxy-2-oxo-4-ureido-2,5-dihydro-1H-imidazole-5-carboxylate. 5-Hydroxyisourate + H2O <=> 5-Hydroxy-2-oxo-4-ureido-2,5-dihydro-1H-imidazole-5-carboxylate (R06601, EC 3.5.2.17). Catalysed by 5-hydroxyisourate hydrolase: PJ17_03465.
  D-Ribose 5-phosphate => 5-Phospho-alpha-D-ribose 1-diphosphate. ATP + D-Ribose 5-phosphate <=> AMP + 5-Phospho-alpha-D-ribose 1-diphosphate (R01049, EC 2.7.6.1). Catalysed by ribose-phosphate pyrophosphokinase: PJ17_04430.
  1-(5'-Phosphoribosyl)-5-amino-4-imidazolecarboxamide <=> 5-Amino-4-imidazolecarboxyamide. 1-(5'-Phosphoribosyl)-5-amino-4-imidazolecarboxamide + Diphosphate <=> 5-Amino-4-imidazolecarboxyamide + 5-Phospho-alpha-D-ribose 1-diphosphate (R04378, EC 2.4.2.7). Catalysed by adenine phosphoribosyltransferase: PJ17_04475.
  dAMP <=> dADP. ATP + dAMP <=> ADP + dADP (R01547, EC 2.7.4.3). Catalysed by adenylate kinase: PJ17_03095.
  dAMP <=> Deoxyadenosine. dAMP + H2O <=> Deoxyadenosine + Orthophosphate (R02088, EC 3.1.3.5). Catalysed by 5'/3'-nucleotidase: PJ17_01425.
  AMP <=> Adenine. AMP + Diphosphate <=> Adenine + 5-Phospho-alpha-D-ribose 1-diphosphate (R00190, EC 2.4.2.7). Catalysed by adenine phosphoribosyltransferase: PJ17_04475.
  Adenosine <=> Adenine. Adenosine + Orthophosphate <=> Adenine + alpha-D-Ribose 1-phosphate (R01561, EC 2.4.2.1). Catalysed by purine-nucleoside/S-methyl-5'-thioadenosine phosphorylase / adenosine deaminase: PJ17_06215.
  Xanthine => Xanthosine 5'-phosphate. Xanthosine 5'-phosphate + Diphosphate <=> Xanthine + 5-Phospho-alpha-D-ribose 1-diphosphate (R02142, EC 2.4.2.22). Catalysed by xanthine phosphoribosyltransferase: PJ17_07245.
  Xanthosine 5'-phosphate => Xanthosine. Xanthosine 5'-phosphate + H2O <=> Xanthosine + Orthophosphate (R02719, EC 3.1.3.5). Catalysed by 5'/3'-nucleotidase: PJ17_01425.
  ADP => P1,P4-Bis(5'-adenosyl)tetraphosphate. ADP + ATP <=> Orthophosphate + P1,P4-Bis(5'-adenosyl)tetraphosphate (R00126, EC 2.7.7.53). Catalysed by ATP adenylyltransferase: PJ17_02430.
  Guanine => GMP. GMP + Diphosphate <=> Guanine + 5-Phospho-alpha-D-ribose 1-diphosphate (R01229, EC 2.4.2.22). Catalysed by xanthine phosphoribosyltransferase: PJ17_07245.
  dGTP => dGMP. dGTP + H2O <=> dGMP + Diphosphate (R01855, EC 3.6.1.-). Catalysed by XTP/dITP diphosphohydrolase: PJ17_07265.
  dGMP <=> Deoxyguanosine. dGMP + H2O <=> Deoxyguanosine + Orthophosphate (R01968, EC 3.1.3.5). Catalysed by 5'/3'-nucleotidase: PJ17_01425.
  dGMP <=> dGDP. ATP + dGMP <=> ADP + dGDP (R02090, EC 2.7.4.8). Catalysed by guanylate kinase: PJ17_06015.
  N6-Succino-2-amino-2'-deoxyadenylate => dZMP. N6-Succino-2-amino-2'-deoxyadenylate <=> dZMP + Fumarate (R12851, EC 4.3.2.2). Catalysed by adenylosuccinate lyase: PJ17_00115.
  dZMP => dZDP. dZMP + ATP <=> dZDP + ADP (R12852, EC 2.7.4.8). Catalysed by guanylate kinase: PJ17_06015.
  dZDP => dZTP. dZDP + ATP <=> dZTP + ADP (R12853, EC 2.7.4.6). Catalysed by nucleoside-diphosphate kinase: PJ17_01610.
  GTP => Guanosine 3'-diphosphate 5'-triphosphate. ATP + GTP <=> AMP + Guanosine 3'-diphosphate 5'-triphosphate (R00429, EC 2.7.6.5). Catalysed by GTP diphosphokinase / guanosine-3',5'-bis(diphosphate) 3'-diphosphatase: PJ17_06490.
  Guanosine 3'-diphosphate 5'-triphosphate <=> Guanosine 3',5'-bis(diphosphate). Guanosine 3'-diphosphate 5'-triphosphate + H2O <=> Guanosine 3',5'-bis(diphosphate) + Orthophosphate (R03409, EC 3.6.1.11, 3.6.1.40). Catalysed by exopolyphosphatase / guanosine-5'-triphosphate,3'-diphosphate pyrophosphatase: PJ17_01715, PJ17_06320.
  Guanosine 3',5'-bis(diphosphate) <=> GDP. Guanosine 3',5'-bis(diphosphate) + H2O <=> GDP + Diphosphate (R00336, EC 3.1.7.2). Catalysed by GTP diphosphokinase / guanosine-3',5'-bis(diphosphate) 3'-diphosphatase: PJ17_06490.
  IDP <=> ITP. ATP + IDP <=> ADP + ITP (R00722, EC 2.7.4.6). Catalysed by nucleoside-diphosphate kinase: PJ17_01610.
  ITP => IMP. ITP + H2O <=> IMP + Diphosphate (R00720, EC 3.6.1.66). Catalysed by XTP/dITP diphosphohydrolase: PJ17_07265.
  alpha-D-Ribose 1-phosphate <=> D-Ribose 5-phosphate (R01057, EC 5.4.2.2). Catalysed by phosphomannomutase / phosphoglucomutase: PJ17_07405.
  XTP => Xanthosine 5'-phosphate. XTP + H2O <=> Xanthosine 5'-phosphate + Diphosphate (R02720, EC 3.6.1.66). Catalysed by XTP/dITP diphosphohydrolase: PJ17_07265.
  dIDP <=> dITP. ATP + dIDP <=> ADP + dITP (R03530, EC 2.7.4.6). Catalysed by nucleoside-diphosphate kinase: PJ17_01610.
  dITP => 2'-Deoxyinosine 5'-phosphate. dITP + H2O <=> 2'-Deoxyinosine 5'-phosphate + Diphosphate (R03531, EC 3.6.1.66). Catalysed by XTP/dITP diphosphohydrolase: PJ17_07265.
  3'-AMP => Adenosine. 3'-AMP + H2O <=> Adenosine + Orthophosphate (R01562, EC 3.1.3.6). Catalysed by 5'/3'-nucleotidase: PJ17_01425.
  Guanosine 3'-phosphate => Guanosine. Guanosine 3'-phosphate + H2O <=> Guanosine + Orthophosphate (R02148, EC 3.1.3.6). Catalysed by 5'/3'-nucleotidase: PJ17_01425.
  Sulfate => Adenylyl sulfate. ATP + Sulfate <=> Diphosphate + Adenylyl sulfate (R00529, EC 2.7.7.4). Catalysed by sulfate adenylyltransferase: PJ17_08375.
  Adenylyl sulfate => P1,P4-Bis(5'-adenosyl)tetraphosphate. Adenylyl sulfate + ATP <=> Sulfate + P1,P4-Bis(5'-adenosyl)tetraphosphate (R01618, EC 2.7.7.53). Catalysed by ATP adenylyltransferase: PJ17_02430.

Modules complete in this genome:
  Adenine ribonucleotide biosynthesis, IMP => ADP,ATP (M00049)
  Guanine ribonucleotide biosynthesis, IMP => GDP,GTP (M00050)
  Deoxyribonucleotide biosynthesis, ADP/GDP/CDP/UDP => dATP/dGTP/dCTP/dUTP (M00053)
  PRPP biosynthesis, ribose-5P => PRPP (M00005)
